Methionine and cysteine metabolism in Yersinia pseudotuberculosis B 7194
Subsystem of AGORA2 Yersinia pseudotuberculosis B 7194, a genome-scale metabolic model of Yersinia pseudotuberculosis B 7194, version 2.01. It holds 33 reactions and 40 genes.

- 2-Hydroxy-3-keto-5-methylthiopentenyl-1-phosphate → 2,3-diketo-5-methylthio-1-phosphopentane in the cytosol. 2-Hydroxy-3-keto-5-methylthiopentenyl-1-phosphate isomerase (EC 5.3.2.5), encoded by QZ34_RS08295.
- 2,3-diketo-5-methylthio-1-phosphopentane + H2O → 1,2-Dihydroxy-5-(Methylthio)Pent-1-En-3-One + H+ + phosphate in the cytosol. Acireductone Synthase (Homo Sapiens), encoded by QZ34_RS08295.
- 1,2-Dihydroxy-5-(Methylthio)Pent-1-En-3-One + O2 → 2-keto-4-methylthiobutyrate + Formate + H+ in the cytosol. Acireductone Dixoygenase 1 (Homo Sapiens), encoded by QZ34_RS08300.
- 2-keto-4-methylthiobutyrate + L-glutamate → 2-Oxoglutarate + L-methionine in the cytosol. 2-keto-4-methylthiobutyrate transamination (EC 2.6.1.5, 2.6.1.57), encoded by QZ34_RS08285.
- 2-Oxoglutarate + L-cysteine ⇌ L-glutamate + 3-mercaptopyruvate in the cytosol. Cysteine Transaminase (EC 2.6.1.1, 2.6.1.3), encoded by rffA [WP_012304737.1].
- 3-mercaptopyruvate + Sulfite → Pyruvate + thiosulfate(2-) in the cytosol. 3-Mercaptopyruvate:Cyanide Sulfurtransferase (EC 2.8.1.2), encoded by bioB [WP_002210762.1] or QZ34_RS10170.
- 3-Sulfolactate ⇌ H+ + Pyruvate + Sulfite in the cytosol. 3-sulfolactate bisulfite-lyase, encoded by gloA [WP_011192527.1] or QZ34_RS17970.
- O-Acetyl-L-serine + Reduced thioredoxin + thiosulfate(2-) ⇌ Acetate + L-cysteine + H+ + Sulfite + Oxidized thioredoxin in the cytosol. cysteine synthase (Thiosulfate) (EC 2.5.1.47), encoded by EL213_RS15420 [WP_002208631.1] or QZ34_RS15965.
- L-cysteine + H2O → Hydrogen sulfide + Ammonium + Pyruvate in the cytosol. Cysteine Desulfhydrase (EC 4.4.1.1), encoded by WP_011192742.1 or QZ34_RS02390 or QZ34_RS08590 or QZ34_RS17485 or metC [WP_002212172.1] or WP_012105846.1.
- O-Acetyl-L-serine + Hydrogen sulfide → Acetate + L-cysteine + H+ in the cytosol. cysteine synthase (EC 2.5.1.47), encoded by 1324608.3.1236_5.peg or 1324608.3.3346_5.peg or 1324608.3.3943_7.peg.
- O-Acetyl-L-homoserine + L-cysteine → Acetate + L-cystathionine + H+ in the cytosol. O-Acetyl-L-homoserine succinate-lyase (adding cysteine) (EC 2.5.1.48), encoded by 1324608.3.2108.peg.
- L-cystathionine + H2O → L-homocysteine + Ammonium + Pyruvate in the cytosol. cystathionine b-lyase (EC 4.4.1.8), encoded by 1324608.3.501_18.peg.
- L-homocysteine + L-serine → L-cystathionine + H2O in the cytosol. Cystathionine Beta-Synthase (EC 4.2.1.22), encoded by 1324608.3.1236_5.peg or 1324608.3.3346_5.peg or 1324608.3.3943_7.peg.
- L-cysteine + O-Succinyl-L-homoserine ⇌ L-cystathionine + H+ + Succinate in the cytosol. O-succinylhomoserine lyase reversible (EC 4.2.99.9), encoded by QZ34_RS10110 or WP_011191466.1.
- H2O + O-Succinyl-L-homoserine ⇌ 2-Oxobutanoate + H+ + Ammonium + Succinate in the cytosol. O-succinylhomoserine lyase (elimination), reversible (EC 4.2.99.9), encoded by WP_011191466.1 or QZ34_RS10110.
- 5-Methyltetrahydrofolate + L-homocysteine → H+ + L-methionine + 5,6,7,8-Tetrahydrofolate in the cytosol. Methionine Synthase (EC 2.1.1.13), encoded by 1324608.3.3179.peg.
- ATP + H2O + L-methionine → S-Adenosyl-L-methionine + phosphate + Diphosphate in the cytosol. Methionine Adenosyltransferase (EC 2.5.1.6), encoded by QZ34_RS03810.
- 5 Methyltetrahydropteroyltri L glutamate + S-Adenosyl-L-homocysteine + H+ ⇌ S-Adenosyl-L-methionine + Tetrahydropteroyltri L glutamate in the cytosol. Methyltransferase (EC 2.1.1.-), encoded by QZ34_RS07575.
- S-Adenosyl-L-methionine ⇌ 2-Aminobutan-4-olide + 5-Methylthioadenosine in the cytosol. S-Adenosyl-L-methionine alkyltransferase (cyclizing), encoded by EL213_RS13185 [WP_012304311.1].
- 3 S-Adenosyl-L-methionine ⇌ 3 5-Methylthioadenosine + 4 H+ + Nicotianamine in the cytosol. S-adenosyl-L-methionine:S-adenosyl-L-methionine 3-amino-3-carboxypropyltransferase, encoded by QZ34_RS15965 or EL213_RS15420 [WP_002208631.1].
- S-Adenosyl-L-methionine + (S)-Coclaurine ⇌ S-Adenosyl-L-homocysteine + H+ + (S)-N-Methylcoclaurine in the cytosol. S-adenosyl-L-methionine:(S)-coclaurine-N-methyltransferase, encoded by tam [WP_002210232.1] or QZ34_RS06870.
- S-Adenosyl-L-homocysteine + H2O ⇌ Adenine + S-Ribosyl-L-homocysteine in the cytosol. S-adenosylhomocysteine nucleosidase reversible (EC 3.2.2.9), encoded by QZ34_RS17210 and QZ34_RS17210.
- S-Ribosyl-L-homocysteine → 4,5-dihydroxy-2,3-pentanedione + L-homocysteine in the cytosol. S-ribosylhomocysteine cleavage enzyme (EC 4.4.1.21), encoded by luxS [WP_002209453.1] or QZ34_RS13040.
- 5 Methyltetrahydropteroyltri L glutamate + L-homocysteine → L-methionine + Tetrahydropteroyltri L glutamate in the cytosol. 5 methyltetrahydropteroyltriglutamate homocysteine S methyltransferase (EC 2.1.1.14), encoded by 1324608.3.1573_18.peg.
- H2O + L-methionine → 2-Oxobutanoate + Methanethiol + Ammonium in the cytosol. methionine g lyase (EC 4.4.1.11), encoded by QZ34_RS13875.
- L-methionine ⇌ 2-Aminobut-2-enoate + Methanethiol in the cytosol. L-methionine methanethiol-lyase, encoded by QZ34_RS13875.
- L-Methionine Sulfoxide + Reduced thioredoxin ⇌ H2O + L-methionine + Oxidized thioredoxin in the cytosol. L-methionine-S-oxide reductase, reversible (EC 1.8.4.13, 1.8.4.14), encoded by QZ34_RS11640.
- 3-Mercaptolactate + NAD+ ⇌ H+ + 3-mercaptopyruvate + NADH in the cytosol. 3-Mercaptolactate:NAD+ Oxidoreductase (EC 1.1.1.27), encoded by QZ34_RS00050.
- hydrogen cyanide + 3-mercaptopyruvate → H+ + Pyruvate + thiocyanate in the cytosol. 3-Mercaptopyruvate Sulfurtransferase (EC 2.8.1.2), encoded by QZ34_RS10170 or bioB [WP_002210762.1].
- L-homoserine + Succinyl-CoA → CoA + O-Succinyl-L-homoserine in the cytosol. homoserine O-succinyltransferase (EC 2.3.1.46), encoded by 1324608.3.3839.peg.
- Phosphoadenosine phosphosulfate + Reduced thioredoxin → 2 H+ + adenosine 3,5-bismonophosphate(4-) + Sulfite + Oxidized thioredoxin in the cytosol. RE3009C, encoded by unknown gene and QZ34_RS01410.
- Acetyl-CoA + L-serine → O-Acetyl-L-serine + CoA in the cytosol. Serine acetyltransferase (EC 2.3.1.30), encoded by 1324608.3.2063_1.peg.
- L-serine → Ammonium + Pyruvate in the cytosol. L-Serine Ammonia-Lyase Ec:4.3.1.17, encoded by QZ34_RS01290 and QZ34_RS01290.

Genes: QZ34_RS07575, QZ34_RS17210, EL213_RS13185, tam, QZ34_RS06870, QZ34_RS15965, EL213_RS15420, WP_011192742.1, QZ34_RS02390, QZ34_RS08590, QZ34_RS17485, metC, WP_012105846.1, 1324608.3.1236_5.peg, 1324608.3.3346_5.peg, 1324608.3.3943_7.peg, rffA, 1324608.3.501_18.peg, QZ34_RS08300, QZ34_RS08295, bioB, QZ34_RS10170, 1324608.3.3839.peg, QZ34_RS00050, QZ34_RS03810, 1324608.3.2108.peg, QZ34_RS13875, 1324608.3.3179.peg, QZ34_RS11640, 1324608.3.1573_18.peg, QZ34_RS01410, luxS, QZ34_RS13040, 1324608.3.2063_1.peg, QZ34_RS10110, WP_011191466.1, gloA, QZ34_RS17970, QZ34_RS08285, QZ34_RS01290